# Cardiolipin Biosynthesis CL(15:0/16:0/16:1(11Z)/23:1(9Z)) (PW011744)

Organism: Saccharomyces cerevisiae S288C
Source: YMDB

## Proteins
Probable 1-acyl-sn-glycerol-3-phosphate acyltransferase (SLC1, YDL052C, P33333); Glycerol-3-phosphate O-acyltransferase 1 (GPT1, YBL011W, P32784); Glycerol-3-phosphate O-acyltransferase 2 (GPT2, YKR067W, P36148); Lysophospholipid acyltransferase (ALE1, YOR175C, Q08548); CDP-diacylglycerol--glycerol-3-phosphate 3-phosphatidyltransferase (PGS1, YCL004W, P25578); Phosphatidate cytidylyltransferase (CDS1, YBR029C, P38221); Cardiolipin synthase (CRD1, YDL142C, Q07560); Lipase 5 (TGL5, YOR081C, Q12043); Lipase 4 (TGL4, YKR089C, P36165); Phosphatidylglycerophosphatase GEP4, mitochondrial (GEP4, YHR100C, P38812); Taz1p (N1NWI7); Cld1p (N1P9W4); Mitochondrial distribution and morphology protein 35 (MDM35, YKL053C-A, O60200); Mitochondrial distribution and morphology protein 10 (MDM10, YAL010C, P18409); Maintenance of mitochondrial morphology protein 1 (MMM1, YLL006W, P41800); Mitochondrial distribution and morphology protein 34 (MDM34, YGL219C, P53083); Phosphatidate cytidylyltransferase, mitochondrial (TAM41, YGR046W, P53230); Protein UPS1, mitochondrial (UPS1, YLR193C, Q05776); Lysophosphatidic acid:oleoyl-CoA acyltransferase 1 (LOA1, YPR139C, Q06508); Mitochondrial distribution and morphology protein 12 (MDM12, YOL009C, Q92328)

## Metabolites
Coenzyme A; Glycerol 3-phosphate; Pyrophosphate; LPA(16:0/0:0); Cytidine triphosphate; Palmityl-CoA; Dihydroxyacetone phosphate; Cytidine monophosphate; NADPH; NADP; hexadec-2-enoyl-CoA; palmitoyl-CoA; hydron; water; phosphate; PA(16:0/16:1(9Z)); CL(15:0/16:0/16:1(11Z)/23:1(9Z)); 1-MLCL(0:0/16:0/16:0/16:0); 2-MLCL(16:0/16:0/16:0/0:0); CDP-DG(15:0/16:0); CDP-DG(16:1(11Z)/23:1(9Z)); PA(15:0/16:0); PGP(15:0/16:0); PG(15:0/16:0); Glycerone phosphate

## Reactions of these enzymes among the pathway's metabolites
1. PA(15:0/16:0) + Hydrogen Ion + Cytidine triphosphate => Pyrophosphate + CDP-DG(15:0/16:0); enzyme: Phosphatidate cytidylyltransferase (CDS1), Phosphatidate cytidylyltransferase, mitochondrial (TAM41)
2. CDP-DG(15:0/16:0) + Glycerol 3-phosphate => PGP(15:0/16:0) + Hydrogen Ion + Cytidine monophosphate; enzyme: CDP-diacylglycerol--glycerol-3-phosphate 3-phosphatidyltransferase (PGS1)
3. PGP(15:0/16:0) + Water => Phosphate + PG(15:0/16:0); enzyme: Phosphatidylglycerophosphatase GEP4, mitochondrial (GEP4)
4. PG(15:0/16:0) + CDP-DG(16:1(11Z)/23:1(9Z)) => Cytidine monophosphate + Hydrogen Ion + CL(15:0/16:0/16:1(11Z)/23:1(9Z)); enzyme: Cardiolipin synthase (CRD1)
5. CL(15:0/16:0/16:1(11Z)/23:1(9Z)) => 1-MLCL(0:0/16:0/16:0/16:0); enzyme: Cld1p (N1P9W4)
6. 2-MLCL(16:0/16:0/16:0/0:0) => CL(15:0/16:0/16:1(11Z)/23:1(9Z)); enzyme: Taz1p (N1NWI7)